142.3 (emmamglass/Bacterial_Pathogens_GENRE_Database): Glutathione metabolism
Organism: Borrelia turicatae
3 reactions and 2 genes.
The model file names no subsystems; reactions are grouped by the subsystem or pathway that their identifiers have in BiGG, VMH, KEGG or MetaCyc, so a group may be only a fragment of its pathway.
Identifiers like btu:BT0608 are KEGG genes, often of other species, which seem to stand in for this genome's matching genes.

reaction | equation | compartment | EC | gene rule | PMID
rxn31689_c: Cytosol Aminopeptidase | R-S-Cysteinylglycine + H2O <-> R-S-Alanine + Glycine | cytosol | 3.4.11.1, 3.4.11.2, 3.4.11.23 | btu:BT0608 or mesq:C7H62_2085 | -
rxn32991_c: L-cysteinylglycine dipeptidase | Cys-Gly + H2O <-> L-Cysteine + Glycine | cytosol | 3.4.11.1, 3.4.11.2, 3.4.11.23 | btu:BT0608 or mesq:C7H62_2085 | -
rxn00350_c: Glutathione Gamma-Glutamylaminopeptidase | H2O + GSH <-> Cys-Gly + L-Glutamate | cytosol | 2.3.2.2, 3.4.19.13 | - | -